One subsystem of 163 (SBRG/bigg_models), a genome-scale metabolic model of an organism or community that the file does not name: 217 reactions and 173 genes (part 2 of 2).

106. Protoporphyrinogen oxidase (aerobic), EC 1.3.3.4
   1.5 O2 + Protoporphyrinogen IX => Protoporphyrin + 3 H2O  (cytosol)
   Genes: SFV_3650

107. Protoporphyrinogen oxidase (anaerobic), EC 1.3.3.4
   Protoporphyrinogen IX + 3 Fumarate => 3 Succinate + Protoporphyrin  (cytosol)
   Genes: SFV_3650

108. Oxygen Independent coproporphyrinogen-III oxidase, EC 1.3.98.3, 1.3.99.22
   2 S-Adenosyl-L-methionine + Coproporphyrinogen III => 2 L-Methionine + 2 5'-Deoxyadenosine + 2 CO2 + Protoporphyrinogen IX  (cytosol)
   Genes: SFV_3634

109. O-Phospho-4-hydroxy-L-threonine:2-oxoglutarate aminotransferase, EC 2.6.1.52
   L-Glutamate + 2-Oxo-3-hydroxy-4-phosphobutanoate <=> 2-Oxoglutarate + O-Phospho-4-hydroxy-L-threonine  (cytosol)
   Genes: SFV_0907

110. 2-succinyl-5-enolpyruvyl-6-hydroxy-3-cyclohexene-1-carboxylate synthase, EC 2.2.1.9
   Isochorismate + H+ + 2-Oxoglutarate => CO2 + 2-succinyl-5-enolpyruvyl-6-hydroxy-3-cyclohexene-1-carboxylate  (cytosol)
   Genes: SFV_2335

111. 2-succinyl-6-hydroxy-2,4-cyclohexadiene 1-carboxylate synthase, EC 4.2.99.20
   2-succinyl-5-enolpyruvyl-6-hydroxy-3-cyclohexene-1-carboxylate => Pyruvate + 2-Succinyl-6-hydroxy-2,4-cyclohexadiene-1-carboxylate  (cytosol)
   Genes: SFV_2334

112. O-succinylbenzoate-CoA synthase, EC 4.2.1.113
   2-Succinyl-6-hydroxy-2,4-cyclohexadiene-1-carboxylate => H2O + o-Succinylbenzoate  (cytosol)
   Genes: SFV_2332

113. O-succinylbenzoate-CoA ligase, EC 6.2.1.26
   Coenzyme A + o-Succinylbenzoate + ATP => Diphosphate + AMP + O-Succinylbenzoyl-CoA  (cytosol)
   Genes: SFV_2331

114. 1,4-dihydroxy-2-napthoyl-CoA synthase
   H+ + O-Succinylbenzoyl-CoA => H2O + 1,4-dihydroxy-2-napthoyl-CoA  (cytosol)
   Genes: SFV_2333

115. 1,4-dihydroxy-2-napthoyl-CoA thioesterase
   H2O + 1,4-dihydroxy-2-napthoyl-CoA => Coenzyme A + H+ + 1,4-Dihydroxy-2-naphthoate  (cytosol)
   Genes: SFV_0600

116. Naphthoate synthase, EC 4.1.3.36
   O-Succinylbenzoyl-CoA => Coenzyme A + 1,4-Dihydroxy-2-naphthoate  (cytosol)
   Genes: SFV_2333

117. 4-Hydroxy-L-threonine synthase, EC 4.2.3, 4.2.3.1
   H2O + O-Phospho-4-hydroxy-L-threonine => Phosphate + 4-Hydroxy-L-threonine  (cytosol)
   Genes: SFV_0003

118. 4-Hydroxy-L-threonine kinase, EC 2.7.1
   4-Hydroxy-L-threonine + ATP => O-Phospho-4-hydroxy-L-threonine + H+ + ADP  (cytosol)
   Genes: SFV_0002

119. 4-amino-2-methyl-5-phosphomethylpyrimidine synthetase
   H2O + Nicotinamide adenine dinucleotide + 5-amino-1-(5-phospho-D-ribosyl)imidazole => Nicotinamide adenine dinucleotide - reduced + 4-Amino-2-methyl-5-phosphomethylpyrimidine + 3 H+ + 2 Formate  (cytosol)
   Genes: SFV_4066

120. Phosphomethylpyrimidine kinase, EC 2.7.4.7
   4-Amino-2-methyl-5-phosphomethylpyrimidine + ATP => ADP + 2-Methyl-4-amino-5-hydroxymethylpyrimidine diphosphate  (cytosol)
   Genes: SFV_2158

121. 2-Methyl-4-amino-5-hydroxymethylpyrimidine diphosphatase
   H2O + 2-Methyl-4-amino-5-hydroxymethylpyrimidine diphosphate => 4-Amino-2-methyl-5-phosphomethylpyrimidine + Phosphate + H+  (cytosol)
   Genes: SFV_0420 or SFV_1169

122. Aspartate 1-decarboxylase, EC 4.1.1.11, 4.1.1.15
   L-Aspartate + H+ => CO2 + beta-Alanine  (cytosol)
   Genes: SFV_0121

123. Pantothenate synthase, EC 6.3.2.1
   beta-Alanine + ATP + (R)-Pantoate => Diphosphate + AMP + (R)-Pantothenate + H+  (cytosol)
   Genes: SFV_0123

124. Pantothenate kinase, EC 2.7.1.33
   (R)-Pantothenate + ATP => D-4'-Phosphopantothenate + ADP + H+  (cytosol)
   Genes: SFV_4047

125. Phosphopantothenate-cysteine ligase, EC 6.3.2.5
   L-Cysteine + D-4'-Phosphopantothenate + CTP => Diphosphate + N-((R)-4-Phosphopantothenoyl)-L-cysteine + CMP + H+  (cytosol)
   Genes: SFV_3891

126. Phosphopantothenoylcysteine decarboxylase, EC 4.1.1.36
   H+ + N-((R)-4-Phosphopantothenoyl)-L-cysteine => CO2 + Pantetheine 4'-phosphate  (cytosol)
   Genes: SFV_3891

127. Pantetheine-phosphate adenylyltransferase, EC 2.7.7.3
   H+ + Pantetheine 4'-phosphate + ATP => Diphosphate + Dephospho-CoA  (cytosol)
   Genes: SFV_3895

128. Dephospho-CoA kinase, EC 2.7.1.24
   Dephospho-CoA + ATP => Coenzyme A + ADP + H+  (cytosol)
   Genes: SFV_0095

129. Triphosphoribosyl-dephospho-CoA synthase, EC 2.4.2.52
   Dephospho-CoA + ATP => Adenine + 2'-(5''-triphosphoribosyl)-3'-dephospho-CoA  (cytosol)
   Genes: SFV_0566

130. Biotin sulfoxide reductase
   H+ + Nicotinamide adenine dinucleotide - reduced + d-biotin d-sulfoxide => H2O + Nicotinamide adenine dinucleotide + Biotin  (cytosol)
   Genes: SFV_3536

131. Biotin sulfoxide reductase, EC 1.-.-.-
   d-biotin d-sulfoxide + Nicotinamide adenine dinucleotide phosphate - reduced + H+ => H2O + Nicotinamide adenine dinucleotide phosphate + Biotin  (cytosol)
   Genes: SFV_3536

132. Cobinamide adenyltransferase, EC 2.5.1.17
   Cobinamide + ATP + H+ <=> Adenosyl cobinamide + Inorganic triphosphate  (cytosol)
   Genes: SFV_1282

133. Adenosyl cobinamide kinase, EC 2.7.1.156
   ATP + Adenosyl cobinamide => Adenosyl cobinamide phosphate + ADP + H+  (cytosol)
   Genes: SFV_2065

134. Adenosyl cobinamide phosphate guanyltransferase, EC 2.7.7.62
   Adenosyl cobinamide phosphate + H+ + GTP => Diphosphate + Adenosine-GDP-cobinamide  (cytosol)
   Genes: SFV_2065

135. Adenosylcobalamin 5'-phosphate synthase, EC 2.7.8.26
   N1-(alpha-D-ribosyl)-5,6-dimethylbenzimidazole + Adenosine-GDP-cobinamide => GMP + H+ + Adenosylcobalamin  (cytosol)
   Genes: SFV_2064

136. Cob(I)alamin adenosyltransferase, EC 2.5.1.17
   Cob(I)alamin + H+ + ATP <=> Adenosylcobalamin + Inorganic triphosphate  (cytosol)
   Genes: SFV_1282

137. Adenosylcobalamin phosphate synthase
   Adenosine-GDP-cobinamide + N1-(5-Phospho-alpha-D-ribosyl)-5,6-dimethylbenzimidazole => GMP + H+ + Adenosylcobalamin-phosphate  (cytosol)
   Genes: SFV_2064

138. Adenosylcobalamin phosphate phosphatase
   H2O [periplasm] + Adenosylcobalamin-phosphate [cytosol] => Adenosylcobalamin [cytosol] + Phosphate [periplasm]
   Genes: SFV_0688

139. Chorismate pyruvate lyase, EC 4.1.3.40
   chorismate => Pyruvate + 4-Hydroxybenzoate  (cytosol)
   Genes: SFV_4174

140. Cyclic pyranopterin monophosphate synthase, EC 4.1.99.18
   GTP + H2O => Diphosphate + cyclic pyranopterin monophosphate  (cytosol)
   Genes: SFV_0764 and SFV_0766

141. 3,4-Dihydroxy-2-butanone-4-phosphate synthase, EC 4.1.99.12
   D-Ribulose 5-phosphate => Formate + H+ + 3,4-dihydroxy-2-butanone 4-phosphate  (cytosol)
   Genes: SFV_3085

142. Riboflavin synthase, EC 2.5.1.78, 2.5.1.9
   4-(1-D-Ribitylamino)-5-aminouracil + 3,4-dihydroxy-2-butanone 4-phosphate => 6,7-Dimethyl-8-(1-D-ribityl)lumazine + Phosphate + 2 H2O  (cytosol)
   Genes: SFV_1684

143. Riboflavin synthase, EC 2.5.1.9
   2 6,7-Dimethyl-8-(1-D-ribityl)lumazine => 4-(1-D-Ribitylamino)-5-aminouracil + Riboflavin  (cytosol)
   Genes: SFV_0380

144. Flavin reductase, EC 1.5.1.30, 1.5.1.41
   Nicotinamide adenine dinucleotide phosphate - reduced + H+ + Riboflavin => Nicotinamide adenine dinucleotide phosphate + Reduced riboflavin  (cytosol)
   Genes: SFV_3656 or (SFV_2742 and SFV_2741)

145. Flavin reductase (NAD), EC 1.5.1.36, 1.5.1.41
   H+ + Riboflavin + Nicotinamide adenine dinucleotide - reduced => Nicotinamide adenine dinucleotide + Reduced riboflavin  (cytosol)
   Genes: SFV_3656

146. Riboflavin kinase, EC 2.7.1.26
   Riboflavin + ATP => FMN + ADP + H+  (cytosol)
   Genes: SFV_0019

147. FMN adenylyltransferase, EC 2.7.7.2
   FMN + ATP + H+ => Diphosphate + Flavin adenine dinucleotide oxidized  (cytosol)
   Genes: SFV_0019

148. FMN reductase, EC 1.5.1.-, 1.5.1.36, 1.5.1.39
   FMN + H+ + Nicotinamide adenine dinucleotide - reduced => Reduced FMN + Nicotinamide adenine dinucleotide  (cytosol)
   Genes: SFV_0941 or SFV_3656

149. FMN reductase, EC 1.5.1.-, 1.5.1.38, 1.5.1.39
   Nicotinamide adenine dinucleotide phosphate - reduced + FMN + H+ => Reduced FMN + Nicotinamide adenine dinucleotide phosphate  (cytosol)
   Genes: SFV_3656 or SFV_0941 or (SFV_2742 and SFV_2741)

150. 2,3-dihydroxybenzoylserine hydrolase
   2,3-dihydroxybenzoylserine + H2O => 2,3-Dihydroxybenzoate + L-Serine  (cytosol)

151. 2,3-dihydro-2,3-dihydroxybenzoate dehydrogenase, EC 1.3.1.28
   Nicotinamide adenine dinucleotide + 2,3-Dihydro-2,3-dihydroxybenzoate <=> 2,3-Dihydroxybenzoate + H+ + Nicotinamide adenine dinucleotide - reduced  (cytosol)
   Genes: SFV_0544

152. 2,3-dihydroxybenzoate adenylate synthase, EC 2.7.7.58
   2,3-Dihydroxybenzoate + H+ + ATP => (2,3-Dihydroxybenzoyl)adenylate + Diphosphate  (cytosol)
   Genes: SFV_0542

153. Enterochelin synthase
   3 (2,3-Dihydroxybenzoyl)adenylate + 3 L-seryl-AMP => Enterochelin + 6 AMP + 9 H+  (cytosol)
   Genes: SFV_0528

154. (L-seryl)adenylate synthase
   H+ + ATP + L-Serine <=> Diphosphate + L-seryl-AMP  (cytosol)
   Genes: SFV_0532

155. 1-Deoxy-D-xylulose kinase, EC 2.7.1
   1-deoxy-D-xylulose + ATP => 1-deoxy-D-xylulose 5-phosphate + ADP + H+  (cytosol)
   Genes: SFV_3976

156. Erythrose 4-phosphate dehydrogenase, EC 1.2.1.72
   H2O + Nicotinamide adenine dinucleotide + D-Erythrose 4-phosphate <=> 4-Phospho-D-erythronate + 2 H+ + Nicotinamide adenine dinucleotide - reduced  (cytosol)
   Genes: SFV_2973 or SFV_1436

157. Erythronate 4-phosphate (4per) dehydrogenase, EC 1.1.1.290
   Nicotinamide adenine dinucleotide + 4-Phospho-D-erythronate <=> H+ + Nicotinamide adenine dinucleotide - reduced + 2-Oxo-3-hydroxy-4-phosphobutanoate  (cytosol)
   Genes: SFV_2389

158. FAD reductase, EC 1.5.1.36, 1.5.1.37, 1.5.1.45
   Nicotinamide adenine dinucleotide - reduced + Flavin adenine dinucleotide oxidized + H+ => Nicotinamide adenine dinucleotide + Flavin adenine dinucleotide reduced  (cytosol)
   Genes: SFV_3656

159. FAD reductase, EC 1.5.1.30, 1.5.1.45
   Nicotinamide adenine dinucleotide phosphate - reduced + H+ + Flavin adenine dinucleotide oxidized => Nicotinamide adenine dinucleotide phosphate + Flavin adenine dinucleotide reduced  (cytosol)
   Genes: SFV_2742 and SFV_2741

160. GDP diphosphokinase, EC 2.7.6.5
   GDP + ATP => AMP + Guanosine 3',5'-bis(diphosphate) + H+  (cytosol)
   Genes: SFV_2673 or SFV_3879

161. Guanosine-3',5'-bis(diphosphate) 3'-diphosphatase, EC 3.1.7.2
   H2O + Guanosine 3',5'-bis(diphosphate) => GDP + Diphosphate  (cytosol)
   Genes: SFV_3879

162. Glutathione hydralase (periplasmic), EC 3.4.19, 3.4.19.13
   Reduced glutathione + H2O => Cys-Gly + L-Glutamate  (periplasm)
   Genes: SFV_3450

163. GTP cyclohydrolase I, EC 3.5.4.16
   H2O + GTP => 2-Amino-4-hydroxy-6-(erythro-1,2,3-trihydroxypropyl)dihydropteridine triphosphate + H+ + Formate  (cytosol)
   Genes: SFV_2228

164. 6-carboxy-5,6,7,8-tetrahydropterin synthase, EC 4.1.2.50
   H2O + 2-Amino-4-hydroxy-6-(erythro-1,2,3-trihydroxypropyl)dihydropteridine triphosphate => Acetaldehyde + Inorganic triphosphate + 6-carboxy-5,6,7,8-tetrahydropterin + H+  (cytosol)
   Genes: SFV_2740

165. 7-deaza-7-carboxyguanine synthase, EC 4.3.99.3
   H+ + 6-carboxy-5,6,7,8-tetrahydropterin => Ammonium + 7-deaza-7-carboxyguanine  (cytosol)

166. 7-cyano-7-carbaguanine synthase, EC 6.3.4.20
   7-deaza-7-carboxyguanine + Ammonium + ATP => Phosphate + H2O + ADP + 7-cyano-7-carbaguanine + H+  (cytosol)
   Genes: SFV_0418

167. 7-cyano-7-deazaguanine reductase, EC 1.7.1.13
   2 Nicotinamide adenine dinucleotide phosphate - reduced + 7-cyano-7-carbaguanine + 3 H+ => 2 Nicotinamide adenine dinucleotide phosphate + 7-aminomethyl-7-deazaguanine  (cytosol)
   Genes: SFV_2663

168. Dihydroneopterin triphosphate 2'-epimerase, EC 5.1.99.
   2-Amino-4-hydroxy-6-(erythro-1,2,3-trihydroxypropyl)dihydropteridine triphosphate <=> dihydromonapterin-triphosphate  (cytosol)
   Genes: SFV_2370

169. Dihydroneopterin triphosphate pyrophosphatase, EC 3.6.1.67
   H2O + 2-Amino-4-hydroxy-6-(erythro-1,2,3-trihydroxypropyl)dihydropteridine triphosphate => Diphosphate + H+ + Dihydroneopterin monophosphate  (cytosol)
   Genes: SFV_0092 or SFV_1867

170. Dihydroneopterin monophosphate dephosphorylase, EC 3.6.1, 3.6.1.-
   H2O + Dihydroneopterin monophosphate => Dihydroneopterin + Phosphate  (cytosol)

171. Dihydroneopterin aldolase reversible, EC 4.1.2.25
   Dihydroneopterin <=> 6-hydroxymethyl dihydropterin + Glycolaldehyde  (cytosol)
   Genes: SFV_3098

172. 6-hydroxymethyl-dihydropterin pyrophosphokinase, EC 2.7.6.3
   6-hydroxymethyl dihydropterin + ATP => 6-hydroxymethyl-dihydropterin pyrophosphate + AMP + H+  (cytosol)
   Genes: SFV_0127

173. Dihydroneopterin epimerase
   Dihydroneopterin <=> Dihydromonapterin  (cytosol)
   Genes: SFV_3098

174. Dihydromonapterin reductase
   Nicotinamide adenine dinucleotide phosphate - reduced + Dihydromonapterin + H+ => Nicotinamide adenine dinucleotide phosphate + Tetrahydromonapterin  (cytosol)
   Genes: SFV_1621

175. GTP cyclohydrolase II (25drapp), EC 3.5.4.25
   3 H2O + GTP => 2,5-Diamino-6-(ribosylamino)-4-(3H)-pyrimidinone 5'-phosphate + Diphosphate + Formate + 2 H+  (cytosol)
   Genes: SFV_1290

176. Diaminohydroxyphosphoribosylaminopryrimidine deaminase (25drapp), EC 3.5.4.26
   H2O + H+ + 2,5-Diamino-6-(ribosylamino)-4-(3H)-pyrimidinone 5'-phosphate => Ammonium + 5-Amino-6-(5'-phosphoribosylamino)uracil  (cytosol)
   Genes: SFV_0379

177. 5-amino-6-(5-phosphoribosylamino)uracil reductase, EC 1.1.1.193
   Nicotinamide adenine dinucleotide phosphate - reduced + H+ + 5-Amino-6-(5'-phosphoribosylamino)uracil => Nicotinamide adenine dinucleotide phosphate + 5-Amino-6-(5'-phosphoribitylamino)uracil  (cytosol)
   Genes: SFV_0379

178. Pyrimidine phosphatase, EC 3.1.3.-, 3.1.3.104
   H2O + 5-Amino-6-(5'-phosphoribitylamino)uracil => 4-(1-D-Ribitylamino)-5-aminouracil + Phosphate  (cytosol)

179. GTP diphosphokinase, EC 2.7.6.5
   GTP + ATP => Guanosine 3'-diphosphate 5'-triphosphate + AMP + H+  (cytosol)
   Genes: SFV_2673

180. Guanosine 3'-diphosphate 5'-triphosphate 3'-diphosphatase, EC 3.1.7.2
   H2O + Guanosine 3'-diphosphate 5'-triphosphate => Diphosphate + GTP  (cytosol)
   Genes: SFV_3879

181. Guanosine-5'-triphosphate,3'-diphosphate diphosphatase, EC 3.6.1.11, 3.6.1.40
   Guanosine 3'-diphosphate 5'-triphosphate + H2O => Guanosine 3',5'-bis(diphosphate) + Phosphate + H+  (cytosol)
   Genes: SFV_3725

182. Hydroxyethylthiazole kinase, EC 2.7.1.50
   4-Methyl-5-(2-hydroxyethyl)-thiazole + ATP => 4-Methyl-5-(2-phosphoethyl)-thiazole + H+ + ADP  (cytosol)
   Genes: SFV_2159

183. Hydroxymethylpyrimidine kinase (ATP), EC 2.7.1.49
   4-Amino-5-hydroxymethyl-2-methylpyrimidine + ATP => 4-Amino-2-methyl-5-phosphomethylpyrimidine + ADP + H+  (cytosol)
   Genes: SFV_2158 or SFV_2470

184. Isochorismate synthase, EC 5.4.4.2
   chorismate <=> Isochorismate  (cytosol)
   Genes: SFV_2336

185. Isochorismatase, EC 3.3.2.1
   H2O + Isochorismate => Pyruvate + 2,3-Dihydro-2,3-dihydroxybenzoate  (cytosol)
   Genes: SFV_0543

186. Lipoyl(octanoyl) transferase
   Octanoyl-ACP (n-C8:0ACP) + H+ => octanoate (protein bound) + acyl carrier protein  (cytosol)
   Genes: SFV_0696

187. Malonyl-CoA methyltransferase
   Malonyl-CoA + S-Adenosyl-L-methionine => S-Adenosyl-L-homocysteine + malonyl-CoA methyl ester  (cytosol)
   Genes: SFV_0760

188. 3-Oxo-glutaryl-[ACP] methyl ester synthase
   Malonyl-[acyl-carrier protein] + malonyl-CoA methyl ester + H+ => 3-Oxo-glutaryl-[acyl-carrier protein] methyl ester + CO2 + Coenzyme A  (cytosol)
   Genes: SFV_1111

189. 3-Oxo-glutaryl-[ACP] methyl ester reductase
   Nicotinamide adenine dinucleotide phosphate - reduced + 3-Oxo-glutaryl-[acyl-carrier protein] methyl ester + H+ => Nicotinamide adenine dinucleotide phosphate + 3-Hydroxyglutaryl-[acyl-carrier protein] methyl ester  (cytosol)
   Genes: SFV_1113

190. 3-Oxo-glutaryl-[ACP] methyl ester dehydratase, EC 4.2.1.59
   3-Hydroxyglutaryl-[acyl-carrier protein] methyl ester => Enoylglutaryl-[acyl-carrier protein] methyl ester + H2O  (cytosol)
   Genes: SFV_0163

191. Enoylglutaryl-[ACP] methyl ester reductase, EC 1.3.1.10
   Nicotinamide adenine dinucleotide phosphate - reduced + Enoylglutaryl-[acyl-carrier protein] methyl ester + H+ => Glutaryl-[acyl-carrier protein] methyl ester + Nicotinamide adenine dinucleotide phosphate  (cytosol)
   Genes: SFV_1302

192. 3-Oxo-pimeloyl-[ACP] methyl ester synthase
   Malonyl-[acyl-carrier protein] + Glutaryl-[acyl-carrier protein] methyl ester + H+ => CO2 + acyl carrier protein + 3-Oxo-pimeloyl-[acyl-carrier protein] methyl ester  (cytosol)
   Genes: SFV_2392

193. 3-Oxo-pimeloyl-[ACP] methyl ester reductase
   H+ + Nicotinamide adenine dinucleotide phosphate - reduced + 3-Oxo-pimeloyl-[acyl-carrier protein] methyl ester => 3-Hydroxypimeloyl-[acyl-carrier protein] methyl ester + Nicotinamide adenine dinucleotide phosphate  (cytosol)
   Genes: SFV_1113

194. 3-Oxo-pimeloyl-[ACP] methyl ester dehydratase, EC 4.2.1.59
   3-Hydroxypimeloyl-[acyl-carrier protein] methyl ester => Enoylpimeloyl-[acyl-carrier protein] methyl ester + H2O  (cytosol)
   Genes: SFV_0163

195. Enoylpimeloyl-[ACP] methyl ester reductase, EC 1.3.1.10
   Nicotinamide adenine dinucleotide phosphate - reduced + Enoylpimeloyl-[acyl-carrier protein] methyl ester + H+ => Nicotinamide adenine dinucleotide phosphate + Pimeloyl-[acyl-carrier protein] methyl ester  (cytosol)
   Genes: SFV_1302

196. Pimeloyl-[ACP] methyl ester esterase, EC 3.1.1.85
   Pimeloyl-[acyl-carrier protein] methyl ester + H2O => Methanol + Pimeloyl-[acyl-carrier protein]  (cytosol)
   Genes: SFV_3420

197. 3-methyl-2-oxobutanoate hydroxymethyltransferase, EC 2.1.2.11
   3-Methyl-2-oxobutanoate + 5,10-Methylenetetrahydrofolate + H2O => 5,6,7,8-Tetrahydrofolate + 2-Dehydropantoate  (cytosol)
   Genes: SFV_0124

198. 2-dehydropantoate 2-reductase, EC 1.1.1.169
   H+ + 2-Dehydropantoate + Nicotinamide adenine dinucleotide phosphate - reduced => Nicotinamide adenine dinucleotide phosphate + (R)-Pantoate  (cytosol)
   Genes: SFV_0390 or SFV_3729

199. NAD diphosphatase, EC 3.6.1.22, 3.6.1.9
   Nicotinamide adenine dinucleotide + H2O => NMN + AMP + 2 H+  (cytosol)
   Genes: SFV_4068 or SFV_2463

200. Nicotinamide-nucleotide adenylyltransferase, EC 2.7.7.1, 2.7.7.18
   NMN + H+ + ATP => Diphosphate + Nicotinamide adenine dinucleotide  (cytosol)
   Genes: SFV_4424 or SFV_0687

201. Nicotinamide-nucleotide amidase, EC 3.5.1.42
   NMN + H2O => Ammonium + Nicotinate D-ribonucleotide  (cytosol)

202. Nicotinate-nucleotide dimethylbenzimidazole phosphoribosyltransferase, EC 2.4.2.21
   5,6-Dimethylbenzimidazole + Nicotinate D-ribonucleotide => N1-(5-Phospho-alpha-D-ribosyl)-5,6-dimethylbenzimidazole + H+ + Nicotinate  (cytosol)
   Genes: SFV_2063

203. Alpha-ribazole 5-phosphate phosphatase, EC 3.1.3.73
   N1-(5-Phospho-alpha-D-ribosyl)-5,6-dimethylbenzimidazole + H2O => N1-(alpha-D-ribosyl)-5,6-dimethylbenzimidazole + Phosphate  (cytosol)
   Genes: SFV_0688

204. Nicotinic acid mononucleotide pyrophosphorylase, EC 6.3.4.21
   5-Phospho-alpha-D-ribose 1-diphosphate + H2O + Nicotinate + ATP => Diphosphate + Nicotinate D-ribonucleotide + Phosphate + ADP  (cytosol)
   Genes: SFV_0933

205. NMN nucleosidase, EC 3.2.2.14
   H2O + NMN => H+ + alpha-D-Ribose 5-phosphate + Nicotinamide  (cytosol)

206. Nicotinamidase, EC 3.5.1.19
   H2O + Nicotinamide => Nicotinate + Ammonium  (cytosol)
   Genes: SFV_1449

207. NAD kinase, EC 2.7.1.23
   Nicotinamide adenine dinucleotide + ATP => Nicotinamide adenine dinucleotide phosphate + H+ + ADP  (cytosol)
   Genes: SFV_2856

208. NAD nucleosidase, EC 3.2.2.5, 3.2.2.6, 3.5.1.-
   H2O + Nicotinamide adenine dinucleotide => H+ + Nicotinamide + ADPribose  (cytosol)

209. NADP phosphatase, EC 3.1.3.-, 3.1.3.1, 3.1.3.2
   H2O + Nicotinamide adenine dinucleotide phosphate => Phosphate + Nicotinamide adenine dinucleotide  (cytosol)

210. NAD synthase (nh3), EC 6.3.1.5, 6.3.5.1
   Ammonium + Deamino-NAD+ + ATP => Diphosphate + Nicotinamide adenine dinucleotide + AMP + H+  (cytosol)
   Genes: SFV_1480

211. Quinolinate synthase, EC 2.5.1.72
   Dihydroxyacetone phosphate + Iminoaspartate => Quinolinate + 2 H2O + Phosphate  (cytosol)
   Genes: SFV_0590

212. Nicotinate-nucleotide diphosphorylase (carboxylating), EC 2.4.2.19
   5-Phospho-alpha-D-ribose 1-diphosphate + Quinolinate + 2 H+ => Nicotinate D-ribonucleotide + Diphosphate + CO2  (cytosol)
   Genes: SFV_0100

213. S-Formylglutathione hydralase, EC 3.1.2.12
   S-Formylglutathione + H2O => Reduced glutathione + H+ + Formate  (cytosol)
   Genes: SFV_2229

214. Thiamine kinase, EC 2.7.1.89
   Thiamin + ATP => Thiamin monophosphate + ADP + H+  (cytosol)
   Genes: SFV_1126

215. Tyrosine lyase, EC 4.1.99.19
   Nicotinamide adenine dinucleotide phosphate - reduced + S-Adenosyl-L-methionine + L-Tyrosine => L-Methionine + p-Cresol + 5'-Deoxyadenosine + Nicotinamide adenine dinucleotide phosphate + dehydroglycine + H+  (cytosol)
   Genes: SFV_4063

216. Nmn hydrolysis, EC 3.1.3.-, 3.1.3.5
   NMN + H2O => N-Ribosylnicotinamide + Phosphate  (extracellular)
   Genes: SFV_2740

217. Ribosylnicotinamide kinase, EC 2.7.1.22
   N-Ribosylnicotinamide + ATP => NMN + H+ + ADP  (cytosol)
   Genes: SFV_4424

Subsystem: Cofactor and Prosthetic Group Biosynthesis